Cysteine and methionine metabolism - Burkholderia sp. THE68
KEGG pathway burt00270
Organism: Burkholderia sp. THE68 (Prokaryotes > Bacteria > Betaproteobacteria > Burkholderia)
Projected from a reference pathway through KEGG orthologs, so not all of it need apply to this organism.
Only part of this genome's gene assignments is listed here.
Class: Metabolism > Amino acid metabolism

Methionine biosynthesis, aspartate => homoserine => methionine (module M00017, partly present)
(1) L-Aspartate => 4-Phospho-L-aspartate. ATP + L-Aspartate <=> ADP + 4-Phospho-L-aspartate (R00480, EC 2.7.2.4). Catalysed by aspartate kinase: ask (BTHE68_16040).
(2) 4-Phospho-L-aspartate => L-Aspartate 4-semialdehyde. L-Aspartate 4-semialdehyde + Orthophosphate + NADP+ <=> 4-Phospho-L-aspartate + NADPH + H+ (R02291, EC 1.2.1.11). Catalysed by aspartate-semialdehyde dehydrogenase: asd (BTHE68_27690).
(3) L-Aspartate 4-semialdehyde <=> L-Homoserine. L-Homoserine + NAD+ <=> L-Aspartate 4-semialdehyde + NADH + H+ (R01773, EC 1.1.1.3). Catalysed by homoserine dehydrogenase: hom (BTHE68_11940). Alternatively: L-Homoserine + NADP+ <=> L-Aspartate 4-semialdehyde + NADPH + H+ (R01775, EC 1.1.1.3). Catalysed by homoserine dehydrogenase: hom.
(4) L-Homoserine <=> O-Succinyl-L-homoserine. Succinyl-CoA + L-Homoserine <=> CoA + O-Succinyl-L-homoserine (R01777, EC 2.3.1.46). Catalysed by homoserine O-acetyltransferase/O-succinyltransferase: metX (BTHE68_00480).
(5) O-Succinyl-L-homoserine => L-Cystathionine. Reaction R03260.
(6) From the product of step 3: L-Homoserine => O-Phospho-L-homoserine. Reaction R01771.
(7) O-Phospho-L-homoserine => L-Cystathionine. Reaction R13363.
(8) L-Cystathionine => L-Homocysteine. L-Cystathionine + H2O <=> L-Homocysteine + Ammonia + Pyruvate (R01286, EC 4.4.1.13). Catalysed by cysteine-S-conjugate beta-lyase: metC_1 (BTHE68_13930), metC_2 (BTHE68_52030).
(9) L-Homocysteine => L-Methionine. 5-Methyltetrahydrofolate + L-Homocysteine <=> Tetrahydrofolate + L-Methionine (R00946, EC 2.1.1.13). Catalysed by 5-methyltetrahydrofolate--homocysteine methyltransferase: metH1 (BTHE68_01380), metH2 (BTHE68_01390). Alternatively: 5-Methyltetrahydropteroyltri-L-glutamate + L-Homocysteine <=> Tetrahydropteroyltri-L-glutamate + L-Methionine (R04405, EC 2.1.1.14). Catalysed by 5-methyltetrahydropteroyltriglutamate--homocysteine methyltransferase: metE (BTHE68_54770).

Methionine degradation (module M00035, partly present)
(1) L-Methionine => S-Adenosyl-L-methionine. Orthophosphate + Diphosphate + S-Adenosyl-L-methionine <=> ATP + L-Methionine + H2O (R00177, EC 2.5.1.6). Catalysed by S-adenosylmethionine synthetase: metK (BTHE68_25870).
(2) S-Adenosyl-L-methionine => S-Adenosyl-L-homocysteine. Reaction R04858.
(3) S-Adenosyl-L-homocysteine => L-Homocysteine. S-Adenosyl-L-homocysteine + H2O <=> Adenosine + L-Homocysteine (R00192, EC 3.13.2.1). Catalysed by adenosylhomocysteinase: ahcY (BTHE68_24470).
(4) L-Serine + L-Homocysteine => L-Cystathionine. Reaction R01290.

Further reactions
- 5-Methylthio-D-ribose => S-Methyl-5-thio-D-ribose 1-phosphate. ATP + 5-Methylthio-D-ribose <=> ADP + S-Methyl-5-thio-D-ribose 1-phosphate (R04143, EC 2.7.1.100). Catalysed by 5-methylthioribose kinase: mtnK (BTHE68_61580).
- S-Methyl-5-thio-D-ribose 1-phosphate <=> S-Methyl-5-thio-D-ribulose 1-phosphate (R04420, EC 5.3.1.23). Catalysed by methylthioribose-1-phosphate isomerase: mtnA1 (BTHE68_61570).
- 4-Methylthio-2-oxobutanoic acid => L-Methionine. 4-Methylthio-2-oxobutanoic acid + L-Glutamate <=> L-Methionine + 2-Oxoglutarate (R07396, EC 2.6.1.57). Catalysed by aromatic-amino-acid transaminase: tyrB-2 (BTHE68_09200), tyrB-1 (BTHE68_61890), tyrB1 (BTHE68_66500).
- L-Serine <=> O-Acetyl-L-serine. L-Serine + Acetyl-CoA <=> O-Acetyl-L-serine + CoA (R00586, EC 2.3.1.30). Catalysed by serine O-acetyltransferase: BTHE68_36400.
- L-Homoserine => O-Acetyl-L-homoserine. Acetyl-CoA + L-Homoserine <=> CoA + O-Acetyl-L-homoserine (R01776, EC 2.3.1.31). Catalysed by homoserine O-acetyltransferase/O-succinyltransferase: metX.
- (S)-2-Aminobutanoate => gamma-L-Glutamyl-L-2-aminobutyrate. ATP + L-Glutamate + (S)-2-Aminobutanoate <=> ADP + Orthophosphate + gamma-L-Glutamyl-L-2-aminobutyrate (R10993, EC 6.3.2.2). Catalysed by glutamate---cysteine ligase: gshA_1 (BTHE68_01800), gshA_2 (BTHE68_25760).
- O-Succinyl-L-homoserine => L-Homocysteine. O-Succinyl-L-homoserine + Hydrogen sulfide <=> L-Homocysteine + Succinate (R01288, EC 2.5.1.-). Catalysed by O-succinylhomoserine sulfhydrylase: metZ (BTHE68_27810).
- L-Cysteine <=> Pyruvate. L-Cysteine + H2O <=> Hydrogen sulfide + Pyruvate + Ammonia (R00782, EC 4.4.1.13). Catalysed by cysteine-S-conjugate beta-lyase: metC_1, metC_2.
- 3-Sulfino-L-alanine <=> L-Alanine + Sulfur dioxide (R00863, EC 4.1.1.12). Catalysed by aspartate 4-decarboxylase: asdA (BTHE68_59450).
- L-Cystine => Thiocysteine. L-Cystine + H2O <=> Pyruvate + Ammonia + Thiocysteine (R02408, EC 4.4.1.13). Catalysed by cysteine-S-conjugate beta-lyase: metC_1, metC_2.
- L-Serine => Dehydroalanine. L-Serine <=> Dehydroalanine + H2O (R00590, EC 4.3.1.17). Catalysed by L-serine dehydratase: sdaA (BTHE68_24900), sdaB (BTHE68_26690).
- O-Phospho-L-serine <=> 3-Phosphonooxypyruvate. O-Phospho-L-serine + 2-Oxoglutarate <=> 3-Phosphonooxypyruvate + L-Glutamate (R04173, EC 2.6.1.52). Catalysed by phosphoserine aminotransferase: serC (BTHE68_18730).
- 1-Aminocyclopropane-1-carboxylate => 2-Oxobutanoate. 1-Aminocyclopropane-1-carboxylate + H2O <=> 2-Oxobutanoate + Ammonia (R00997, EC 3.5.99.7). Catalysed by 1-aminocyclopropane-1-carboxylate deaminase: acdS (BTHE68_53300).
- O-Acetyl-L-serine => S-Sulfo-L-cysteine. O-Acetyl-L-serine + Thiosulfate <=> S-Sulfo-L-cysteine + Acetate (R03132, EC 2.5.1.144). Catalysed by S-sulfo-L-cysteine synthase (O-acetyl-L-serine-dependent): cysM (BTHE68_18600).
- (2R)-3-Sulfolactate <=> 3-Sulfopyruvate. (2R)-3-Sulfolactate + NAD+ <=> 3-Sulfopyruvate + NADH + H+ (R07136, EC 1.1.1.37). Catalysed by malate dehydrogenase: mdh (BTHE68_27560).
- (2R)-3-Sulfolactate <=> 3-Sulfopyruvate. (2R)-3-Sulfolactate + NADP+ <=> 3-Sulfopyruvate + NADPH + H+ (R07137, EC 1.1.1.338). Catalysed by (2R)-3-sulfolactate dehydrogenase (NADP+): BTHE68_46240.
